Pathway: Microbial metabolism in diverse environments - Caenorhabditis remanei (nematode)
KEGG pathway crq01120
Organism: Caenorhabditis remanei (nematode) (Eukaryotes > Animals > other Ecdysozoa > Nematodes)
Projected from a reference pathway through KEGG orthologs, so not all of it need apply to this organism.
Class: Pathway map

Pentose phosphate pathway (Pentose phosphate cycle) (module M00004, complete in this genome)
1) beta-D-Glucose 6-phosphate <=> D-Glucono-1,5-lactone 6-phosphate. beta-D-Glucose 6-phosphate + NADP+ <=> D-Glucono-1,5-lactone 6-phosphate + NADPH + H+ (R02736, EC 1.1.1.363, 1.1.1.49). Catalysed by glucose-6-phosphate 1-dehydrogenase: GCK72_014100. Alternatively: beta-D-Glucose 6-phosphate + NAD+ <=> D-Glucono-1,5-lactone 6-phosphate + NADH + H+ (R10907, EC 1.1.1.363). Catalysed by glucose-6-phosphate 1-dehydrogenase: GCK72_014100.
2) D-Glucono-1,5-lactone 6-phosphate <=> 6-Phospho-D-gluconate. D-Glucono-1,5-lactone 6-phosphate + H2O <=> 6-Phospho-D-gluconate (R02035, EC 3.1.1.31). Catalysed by 6-phosphogluconolactonase: GCK72_012879.
3) 6-Phospho-D-gluconate <=> D-Ribulose 5-phosphate. 6-Phospho-D-gluconate + NADP+ <=> D-Ribulose 5-phosphate + CO2 + NADPH + H+ (R01528, EC 1.1.1.44). Catalysed by 6-phosphogluconate dehydrogenase: GCK72_014890. Alternatively: 6-Phospho-D-gluconate + NAD+ <=> D-Ribulose 5-phosphate + CO2 + NADH + H+ (R10221, EC 1.1.1.343). Catalysed by 6-phosphogluconate dehydrogenase: GCK72_014890.
4) D-Ribulose 5-phosphate <=> D-Xylulose 5-phosphate (R01529, EC 5.1.3.1). Catalysed by ribulose-phosphate 3-epimerase: GCK72_008701.
5) From the product of step 3: D-Ribulose 5-phosphate <=> D-Ribose 5-phosphate. D-Ribose 5-phosphate <=> D-Ribulose 5-phosphate (R01056, EC 5.3.1.6). Catalysed by ribose 5-phosphate isomerase A: GCK72_009859.
6) D-Ribose 5-phosphate + D-Xylulose 5-phosphate <=> Sedoheptulose 7-phosphate + D-Glyceraldehyde 3-phosphate. Sedoheptulose 7-phosphate + D-Glyceraldehyde 3-phosphate <=> D-Ribose 5-phosphate + D-Xylulose 5-phosphate (R01641, EC 2.2.1.1). Catalysed by transketolase: GCK72_014346.
7) Sedoheptulose 7-phosphate + D-Glyceraldehyde 3-phosphate <=> D-Erythrose 4-phosphate + D-Fructose 6-phosphate (R08575, EC 2.2.1.2). Catalysed by transaldolase: GCK72_014632.
8) D-Erythrose 4-phosphate + D-Xylulose 5-phosphate <=> D-Fructose 6-phosphate + D-Glyceraldehyde 3-phosphate. D-Fructose 6-phosphate + D-Glyceraldehyde 3-phosphate <=> D-Erythrose 4-phosphate + D-Xylulose 5-phosphate (R01067, EC 2.2.1.1). Catalysed by transketolase: GCK72_014346.
9) D-Fructose 6-phosphate <=> alpha-D-Glucose 6-phosphate. alpha-D-Glucose 6-phosphate <=> D-Fructose 6-phosphate (R13199, EC 5.3.1.9). Catalysed by glucose-6-phosphate isomerase: GCK72_003607.
10) alpha-D-Glucose 6-phosphate <=> beta-D-Glucose 6-phosphate (R02739, EC 5.3.1.9). Catalysed by glucose-6-phosphate isomerase: GCK72_003607.

Reductive pentose phosphate cycle (Calvin cycle) (module M00165, partly present)
1) CO2 + D-Ribulose 1,5-bisphosphate <=> 3-Phospho-D-glycerate. Reaction R00024. No gene is listed for this step.
2) 3-Phospho-D-glycerate <=> 3-Phospho-D-glyceroyl phosphate. ATP + 3-Phospho-D-glycerate <=> ADP + 3-Phospho-D-glyceroyl phosphate (R01512, EC 2.7.2.3). Catalysed by phosphoglycerate kinase: GCK72_002155.
3) 3-Phospho-D-glyceroyl phosphate <=> D-Glyceraldehyde 3-phosphate. D-Glyceraldehyde 3-phosphate + Orthophosphate + NAD+ <=> 3-Phospho-D-glyceroyl phosphate + NADH + H+ (R01061, EC 1.2.1.12). Catalysed by glyceraldehyde 3-phosphate dehydrogenase (phosphorylating): GCK72_019405, GCK72_019456, GCK72_024033, GCK72_024035.
4) D-Glyceraldehyde 3-phosphate <=> Glycerone phosphate (R01015, EC 5.3.1.1). Catalysed by triosephosphate isomerase (TIM): GCK72_006593.
5) D-Glyceraldehyde 3-phosphate + Glycerone phosphate <=> D-Fructose 1,6-bisphosphate. D-Fructose 1,6-bisphosphate <=> Glycerone phosphate + D-Glyceraldehyde 3-phosphate (R01068, EC 4.1.2.13). Catalysed by fructose-bisphosphate aldolase, class I: GCK72_008189, GCK72_010649.
6) D-Fructose 1,6-bisphosphate <=> D-Fructose 6-phosphate. D-Fructose 1,6-bisphosphate + H2O <=> D-Fructose 6-phosphate + Orthophosphate (R00762, EC 3.1.3.11). Catalysed by fructose-1,6-bisphosphatase I: GCK72_000945.
7) D-Fructose 6-phosphate + D-Glyceraldehyde 3-phosphate <=> D-Erythrose 4-phosphate + D-Xylulose 5-phosphate. Reaction R01067 (GCK72_014346), as in step 8 of module M00004.
8) D-Erythrose 4-phosphate + Glycerone phosphate <=> Sedoheptulose 1,7-bisphosphate. Sedoheptulose 1,7-bisphosphate <=> Glycerone phosphate + D-Erythrose 4-phosphate (R01829, EC 4.1.2.13). Catalysed by fructose-bisphosphate aldolase, class I: GCK72_008189, GCK72_010649.
9) From the product of step 7: D-Erythrose 4-phosphate + D-Fructose 6-phosphate <=> Sedoheptulose 7-phosphate + D-Glyceraldehyde 3-phosphate. Reaction R08575 (GCK72_014632), as in step 7 of module M00004.
10) From the product of step 8: Sedoheptulose 1,7-bisphosphate <=> Sedoheptulose 7-phosphate. Reaction R01845. No gene is listed for this step.
11) Sedoheptulose 7-phosphate + D-Glyceraldehyde 3-phosphate <=> D-Ribose 5-phosphate + D-Xylulose 5-phosphate. Reaction R01641 (GCK72_014346), as in step 6 of module M00004.
12) D-Ribose 5-phosphate <=> D-Ribulose 5-phosphate. Reaction R01056 (GCK72_009859), as in step 5 of module M00004.
13) From the product of step 11: D-Xylulose 5-phosphate <=> D-Ribulose 5-phosphate. Reaction R01529 (GCK72_008701), as in step 4 of module M00004.
14) D-Ribulose 5-phosphate <=> D-Ribulose 1,5-bisphosphate. Reaction R01523. No gene is listed for this step.

Further reactions
Acetyl-CoA <=> Malonyl-CoA. ATP + Acetyl-CoA + HCO3- <=> ADP + Orthophosphate + Malonyl-CoA (R00742, EC 6.4.1.2). Catalysed by acetyl-CoA carboxylase / biotin carboxylase 1: GCK72_025538.
3-Hydroxypropionyl-CoA <=> Propenoyl-CoA. 3-Hydroxypropionyl-CoA <=> Propenoyl-CoA + H2O (R03045, EC 4.2.1.17). Catalysed by enoyl-CoA hydratase: GCK72_001474, GCK72_009505; enoyl-CoA hydratase / long-chain 3-hydroxyacyl-CoA dehydrogenase: GCK72_002699.
Propanoyl-CoA <=> (S)-Methylmalonyl-CoA. ATP + Propanoyl-CoA + HCO3- <=> ADP + Orthophosphate + (S)-Methylmalonyl-CoA (R01859, EC 6.4.1.3). Catalysed by propionyl-CoA carboxylase alpha subunit: GCK72_024820; propionyl-CoA carboxylase beta subunit: GCK72_024026.
(S)-Methylmalonyl-CoA <=> (R)-Methylmalonyl-CoA. (R)-Methylmalonyl-CoA <=> (S)-Methylmalonyl-CoA (R02765, EC 5.1.99.1). Catalysed by methylmalonyl-CoA/ethylmalonyl-CoA epimerase: GCK72_000089, GCK72_000972.
(R)-Methylmalonyl-CoA <=> Succinyl-CoA (R00833, EC 5.4.99.2). Catalysed by methylmalonyl-CoA mutase: GCK72_008817.
Succinate <=> Fumarate. Quinone + Succinate <=> Hydroquinone + Fumarate (R02164, EC 1.3.5.1). Catalysed by succinate dehydrogenase (ubiquinone) flavoprotein subunit: GCK72_001901, GCK72_025279; succinate dehydrogenase (ubiquinone) iron-sulfur subunit: GCK72_004349; succinate dehydrogenase (ubiquinone) cytochrome b560 subunit: GCK72_010491; succinate dehydrogenase (ubiquinone) membrane anchor subunit: GCK72_005424.
Fumarate <=> (S)-Malate. (S)-Malate <=> Fumarate + H2O (R01082, EC 4.2.1.2). Catalysed by fumarate hydratase, class II: GCK72_000132, GCK72_009016.
Crotonoyl-CoA <=> (S)-3-Hydroxybutanoyl-CoA. (S)-3-Hydroxybutanoyl-CoA <=> Crotonoyl-CoA + H2O (R03026, EC 4.2.1.17). Catalysed by enoyl-CoA hydratase: GCK72_001474, GCK72_009505; enoyl-CoA hydratase / long-chain 3-hydroxyacyl-CoA dehydrogenase: GCK72_002699.
(S)-3-Hydroxybutanoyl-CoA <=> Acetoacetyl-CoA. (S)-3-Hydroxybutanoyl-CoA + NAD+ <=> Acetoacetyl-CoA + NADH + H+ (R01975, EC 1.1.1.35). Catalysed by 3-hydroxyacyl-CoA dehydrogenase: GCK72_009424, GCK72_014348, GCK72_014349, GCK72_018999, GCK72_023292.
Acetoacetyl-CoA <=> Acetyl-CoA. 2 Acetyl-CoA <=> CoA + Acetoacetyl-CoA (R00238, EC 2.3.1.9). Catalysed by acetyl-CoA C-acetyltransferase: GCK72_006417.
Pyruvate <=> Oxaloacetate. ATP + Pyruvate + HCO3- <=> ADP + Orthophosphate + Oxaloacetate (R00344, EC 6.4.1.1). Catalysed by pyruvate carboxylase: GCK72_018113.
Oxaloacetate <=> (S)-Malate. (S)-Malate + NAD+ <=> Oxaloacetate + NADH + H+ (R00342, EC 1.1.1.37). Catalysed by malate dehydrogenase: GCK72_017941; malate dehydrogenase: GCK72_011031.
2-Oxoglutarate <=> Isocitrate. Isocitrate + NADP+ <=> 2-Oxoglutarate + CO2 + NADPH + H+ (R00267, EC 1.1.1.42). Catalysed by isocitrate dehydrogenase: GCK72_013429, GCK72_023743.
Isocitrate <=> cis-Aconitate. Isocitrate <=> cis-Aconitate + H2O (R01900, EC 4.2.1.3). Catalysed by aconitate hydratase: GCK72_008206, GCK72_023778.
cis-Aconitate <=> Citrate. Citrate <=> cis-Aconitate + H2O (R01325, EC 4.2.1.3). Catalysed by aconitate hydratase: GCK72_008206, GCK72_023778.
Citrate <=> Acetyl-CoA. ATP + Citrate + CoA <=> ADP + Orthophosphate + Acetyl-CoA + Oxaloacetate (R00352, EC 2.3.3.8). Catalysed by ATP citrate (pro-S)-lyase: GCK72_017691, GCK72_022289.
(2S)-Ethylmalonyl-CoA <=> (2R)-Ethylmalonyl-CoA (R09979, EC 5.1.99.1). Catalysed by methylmalonyl-CoA/ethylmalonyl-CoA epimerase: GCK72_000089, GCK72_000972.
Oxaloacetate + Acetyl-CoA <=> Citrate. Citrate + CoA <=> Acetyl-CoA + H2O + Oxaloacetate (R00351, EC 2.3.3.1). Catalysed by citrate synthase: GCK72_009615.
Isocitrate <=> Oxalosuccinate. Isocitrate + NADP+ <=> Oxalosuccinate + NADPH + H+ (R01899, EC 1.1.1.42). Catalysed by isocitrate dehydrogenase: GCK72_013429, GCK72_023743.
Oxalosuccinate <=> 2-Oxoglutarate. Oxalosuccinate <=> 2-Oxoglutarate + CO2 (R00268, EC 1.1.1.42). Catalysed by isocitrate dehydrogenase: GCK72_013429, GCK72_023743.
2-Oxoglutarate <=> L-Glutamate. L-Glutamate + NADP+ + H2O <=> 2-Oxoglutarate + Ammonia + NADPH + H+ (R00248, EC 1.4.1.3). Catalysed by glutamate dehydrogenase (NAD(P)+): GCK72_014208.
Glutaryl-CoA <=> Crotonoyl-CoA. Glutaryl-CoA + Electron-transferring flavoprotein <=> Crotonoyl-CoA + Reduced electron-transferring flavoprotein + CO2 (R02488, EC 1.3.8.6). Catalysed by glutaryl-CoA dehydrogenase: GCK72_005316.
Glycine <=> L-Serine. 5,10-Methylenetetrahydrofolate + Glycine + H2O <=> Tetrahydrofolate + L-Serine (R00945, EC 2.1.2.1). Catalysed by glycine hydroxymethyltransferase: GCK72_010709.
L-Serine <=> Hydroxypyruvate. L-Serine + Glyoxylate <=> Hydroxypyruvate + Glycine (R00588, EC 2.6.1.45). Catalysed by alanine-glyoxylate transaminase / serine-glyoxylate transaminase / serine-pyruvate transaminase: GCK72_005615.
D-Glycerate <=> 2-Phospho-D-glycerate. D-Glycerate + ATP <=> 2-Phospho-D-glycerate + ADP (R08572, EC 2.7.1.165). Catalysed by glycerate 2-kinase: GCK72_011008.
2-Phospho-D-glycerate <=> Phosphoenolpyruvate. 2-Phospho-D-glycerate <=> Phosphoenolpyruvate + H2O (R00658, EC 4.2.1.11). Catalysed by enolase 1/2/3: GCK72_005628.
5-Carboxy-2-pentenoyl-CoA <=> (3S)-3-Hydroxyadipyl-CoA. 5-Carboxy-2-pentenoyl-CoA + H2O <=> (3S)-3-Hydroxyadipyl-CoA (R06942, EC 4.2.1.17). Catalysed by enoyl-CoA hydratase: GCK72_001474, GCK72_009505; enoyl-CoA hydratase / long-chain 3-hydroxyacyl-CoA dehydrogenase: GCK72_002699.
(3S)-3-Hydroxyadipyl-CoA <=> 3-Oxoadipyl-CoA. (3S)-3-Hydroxyadipyl-CoA + NAD+ <=> 3-Oxoadipyl-CoA + NADH + H+ (R06941, EC 1.1.1.35). Catalysed by 3-hydroxyacyl-CoA dehydrogenase: GCK72_009424, GCK72_014348, GCK72_014349, GCK72_018999, GCK72_023292.
Oxaloacetate <=> L-Aspartate. L-Aspartate + 2-Oxoglutarate <=> Oxaloacetate + L-Glutamate (R00355, EC 2.6.1.1). Catalysed by aspartate aminotransferase, cytoplasmic: GCK72_023217, GCK72_023218; aspartate aminotransferase, mitochondrial: GCK72_001214, GCK72_024544.
Pyruvate <=> L-Alanine. L-Alanine + 2-Oxoglutarate <=> Pyruvate + L-Glutamate (R00258, EC 2.6.1.2). Catalysed by alanine transaminase: GCK72_001062.
Acetate <=> Acetyl-CoA. ATP + Acetate + CoA <=> AMP + Diphosphate + Acetyl-CoA (R00235, EC 6.2.1.1). Catalysed by acetyl-CoA synthetase: GCK72_008806.
Formate + Tetrahydrofolate <=> 10-Formyltetrahydrofolate. Tetrahydrofolate + Formate + ATP <=> ADP + Orthophosphate + 10-Formyltetrahydrofolate (R00943, EC 6.3.4.3). Catalysed by methylenetetrahydrofolate dehydrogenase (NADP+) / methenyltetrahydrofolate cyclohydrolase / formyltetrahydrofolate synthetase: GCK72_024898.
10-Formyltetrahydrofolate <=> 5,10-Methenyltetrahydrofolate. 5,10-Methenyltetrahydrofolate + H2O <=> 10-Formyltetrahydrofolate + H+ (R01655, EC 3.5.4.9). Catalysed by methylenetetrahydrofolate dehydrogenase (NADP+) / methenyltetrahydrofolate cyclohydrolase / formyltetrahydrofolate synthetase: GCK72_024898.
5,10-Methenyltetrahydrofolate <=> 5,10-Methylenetetrahydrofolate. 5,10-Methylenetetrahydrofolate + NADP+ <=> 5,10-Methenyltetrahydrofolate + NADPH (R01220, EC 1.5.1.5). Catalysed by methylenetetrahydrofolate dehydrogenase (NADP+) / methenyltetrahydrofolate cyclohydrolase / formyltetrahydrofolate synthetase: GCK72_024898.
(2R)-3-Sulfolactate <=> 3-Sulfopyruvate. (2R)-3-Sulfolactate + NAD+ <=> 3-Sulfopyruvate + NADH + H+ (R07136, EC 1.1.1.37). Catalysed by malate dehydrogenase: GCK72_017941; malate dehydrogenase: GCK72_011031.
3-Oxopropanoate <=> Acetyl-CoA. 3-Oxopropanoate + CoA + NAD+ <=> Acetyl-CoA + CO2 + NADH + H+ (R00705, EC 1.2.1.18, 1.2.1.27). Catalysed by malonate-semialdehyde dehydrogenase (acetylating) / methylmalonate-semialdehyde dehydrogenase: GCK72_005567.
3-Oxopropanoate <=> Acetyl-CoA. 3-Oxopropanoate + CoA + NADP+ <=> Acetyl-CoA + CO2 + NADPH + H+ (R00706, EC 1.2.1.18). Catalysed by malonate-semialdehyde dehydrogenase (acetylating) / methylmalonate-semialdehyde dehydrogenase: GCK72_005567.
Glycerone <=> Glycerone phosphate. ATP + Glycerone <=> ADP + Glycerone phosphate (R01011, EC 2.7.1.29). Catalysed by triose/dihydroxyacetone kinase / FAD-AMP lyase (cyclizing): GCK72_019051.
D-Fructose 6-phosphate <=> D-Fructose 1,6-bisphosphate. ATP + D-Fructose 6-phosphate <=> ADP + D-Fructose 1,6-bisphosphate (R00756, EC 2.7.1.11). Catalysed by 6-phosphofructokinase 1: GCK72_017305, GCK72_023844.
(S)-Malate <=> Pyruvate + CO2. (S)-Malate + NADP+ <=> Pyruvate + CO2 + NADPH + H+ (R00216, EC 1.1.1.40). Catalysed by malate dehydrogenase (oxaloacetate-decarboxylating)(NADP+): GCK72_005845.
Sulfate <=> Adenylyl sulfate. ATP + Sulfate <=> Diphosphate + Adenylyl sulfate (R00529, EC 2.7.7.4). Catalysed by 3'-phosphoadenosine 5'-phosphosulfate synthase: GCK72_014368.
Adenylyl sulfate <=> 3'-Phosphoadenylyl sulfate. ATP + Adenylyl sulfate <=> ADP + 3'-Phosphoadenylyl sulfate (R00509, EC 2.7.1.25). Catalysed by 3'-phosphoadenosine 5'-phosphosulfate synthase: GCK72_014368.
Acetaldehyde <=> Acetate. Acetaldehyde + NAD+ + H2O <=> Acetate + NADH + H+ (R00710, EC 1.2.1.3). Catalysed by aldehyde dehydrogenase (NAD+): GCK72_008304, GCK72_017922; aldehyde dehydrogenase family 9 member A1: GCK72_009036, GCK72_011875; aldehyde dehydrogenase family 7 member A1: GCK72_010639.
Glycolate <=> Glyoxylate. Glycolate + Oxygen <=> Glyoxylate + Hydrogen peroxide (R00475, EC 1.1.3.15). Catalysed by (S)-2-hydroxy-acid oxidase: GCK72_018887.
Succinate <=> Succinyl-CoA. ITP + Succinate + CoA <=> IDP + Orthophosphate + Succinyl-CoA (R00727, EC 6.2.1.4). Catalysed by succinyl-CoA synthetase alpha subunit: GCK72_010993, GCK72_025646; succinyl-CoA synthetase beta subunit: GCK72_012045, GCK72_012058, GCK72_023665.
Fumarate + Acetoacetate <=> 4-Fumarylacetoacetate. Acetoacetate + Fumarate <=> 4-Fumarylacetoacetate + H2O (R01364, EC 3.7.1.2). Catalysed by fumarylacetoacetase: GCK72_024588.
(S)-Malate <=> Glyoxylate. (S)-Malate + CoA <=> Acetyl-CoA + H2O + Glyoxylate (R00472, EC 2.3.3.9). Catalysed by malate synthase: GCK72_019498.
Pyruvate <=> Phosphoenolpyruvate. ATP + Pyruvate <=> ADP + Phosphoenolpyruvate (R00200, EC 2.7.1.40). Catalysed by pyruvate kinase: GCK72_014014.
Pyruvate <=> Acetyl-CoA. Pyruvate + CoA + NAD+ <=> Acetyl-CoA + CO2 + NADH + H+ (R00209, EC 1.2.1.104). Catalysed by pyruvate dehydrogenase E1 component subunit alpha: GCK72_005114; pyruvate dehydrogenase E1 component subunit beta: GCK72_015928; dihydrolipoyl dehydrogenase: GCK72_012970; pyruvate dehydrogenase E2 component (dihydrolipoyllysine-residue acetyltransferase): GCK72_011999, GCK72_017506.
Succinate semialdehyde <=> Succinate. Succinate semialdehyde + NAD+ + H2O <=> Succinate + NADH + H+ (R00713, EC 1.2.1.24). Catalysed by succinate-semialdehyde dehydrogenase: GCK72_005781.
Oxaloacetate <=> Phosphoenolpyruvate. GTP + Oxaloacetate <=> GDP + Phosphoenolpyruvate + CO2 (R00431, EC 4.1.1.32). Catalysed by phosphoenolpyruvate carboxykinase (GTP): GCK72_000392, GCK72_011815.
Oxaloacetate <=> Phosphoenolpyruvate. ITP + Oxaloacetate <=> IDP + Phosphoenolpyruvate + CO2 (R00726, EC 4.1.1.32). Catalysed by phosphoenolpyruvate carboxykinase (GTP): GCK72_000392, GCK72_011815.
L-Glutamate <=> L-Glutamine. 2 L-Glutamate + NAD+ <=> L-Glutamine + 2-Oxoglutarate + NADH + H+ (R00093, EC 1.4.1.14). Catalysed by glutamate synthase (NADH): GCK72_023520.
L-Glutamate <=> 2-Oxoglutarate. L-Glutamate + NAD+ + H2O <=> 2-Oxoglutarate + Ammonia + NADH + H+ (R00243, EC 1.4.1.3). Catalysed by glutamate dehydrogenase (NAD(P)+): GCK72_014208.
2-Oxoglutarate <=> Succinyl-CoA. 2-Oxoglutarate + CoA + NAD+ <=> Succinyl-CoA + CO2 + NADH + H+ (R08549, EC 1.2.1.105). Catalysed by 2-oxoglutarate dehydrogenase E1 component: GCK72_014583; dihydrolipoyl dehydrogenase: GCK72_012970; 2-oxoglutarate dehydrogenase E2 component (dihydrolipoamide succinyltransferase): GCK72_017981.
L-Glutamate <=> 4-Aminobutanoate. L-Glutamate <=> 4-Aminobutanoate + CO2 (R00261, EC 4.1.1.15). Catalysed by glutamate decarboxylase: GCK72_010984.
4-Aminobutanoate <=> Succinate semialdehyde. 4-Aminobutanoate + 2-Oxoglutarate <=> Succinate semialdehyde + L-Glutamate (R01648, EC 2.6.1.19). Catalysed by 4-aminobutyrate aminotransferase / (S)-3-amino-2-methylpropionate transaminase: GCK72_014363.
L-Glutamate <=> L-Glutamyl-tRNA(Glu). tRNA(Glu) + L-Glutamate + ATP <=> L-Glutamyl-tRNA(Glu) + Diphosphate + AMP (R05578, EC 6.1.1.17). Catalysed by glutamyl-tRNA synthetase: GCK72_002346, GCK72_016308.
Isocitrate <=> Glyoxylate. Isocitrate <=> Succinate + Glyoxylate (R00479, EC 4.1.3.1). Catalysed by isocitrate/methylisocitrate lyase: GCK72_019498.
Isocitrate <=> 2-Oxoglutarate. Isocitrate + NAD+ <=> 2-Oxoglutarate + CO2 + NADH + H+ (R00709, EC 1.1.1.41). Catalysed by isocitrate dehydrogenase (NAD+): GCK72_002630, GCK72_002911, GCK72_010077, GCK72_022586.
3-Phospho-D-glycerate <=> 3-Phosphonooxypyruvate. 3-Phospho-D-glycerate + NAD+ <=> 3-Phosphonooxypyruvate + NADH + H+ (R01513, EC 1.1.1.95). Catalysed by D-3-phosphoglycerate dehydrogenase / 2-oxoglutarate reductase: GCK72_005806.
D-Ribose 5-phosphate <=> 5-Phospho-alpha-D-ribose 1-diphosphate. ATP + D-Ribose 5-phosphate <=> AMP + 5-Phospho-alpha-D-ribose 1-diphosphate (R01049, EC 2.7.6.1). Catalysed by ribose-phosphate pyrophosphokinase: GCK72_009818, GCK72_025642.
L-Pipecolate <=> (S)-2,3,4,5-Tetrahydropyridine-2-carboxylate. L-Pipecolate + Oxygen <=> (S)-2,3,4,5-Tetrahydropyridine-2-carboxylate + Hydrogen peroxide (R02204, EC 1.5.3.7). Catalysed by sarcosine oxidase / L-pipecolate oxidase: GCK72_024594.
L-2-Aminoadipate 6-semialdehyde <=> L-2-Aminoadipate. L-2-Aminoadipate 6-semialdehyde + NAD+ + H2O <=> L-2-Aminoadipate + NADH + H+ (R03102, EC 1.2.1.31). Catalysed by aldehyde dehydrogenase family 7 member A1: GCK72_010639.
L-2-Aminoadipate 6-semialdehyde <=> L-2-Aminoadipate. L-2-Aminoadipate 6-semialdehyde + NADP+ + H2O <=> L-2-Aminoadipate + NADPH + H+ (R03103, EC 1.2.1.31). Catalysed by aldehyde dehydrogenase family 7 member A1: GCK72_010639.
Hydrogen sulfide + O-Acetyl-L-serine <=> Acetate + L-Cysteine. O-Acetyl-L-serine + Hydrogen sulfide <=> L-Cysteine + Acetate (R00897, EC 2.5.1.47). Catalysed by cysteine synthase: GCK72_004871, GCK72_020688, GCK72_023498.
L-Serine <=> 5,10-Methylenetetrahydromethanopterin. L-Serine + 5,6,7,8-Tetrahydromethanopterin <=> 5,10-Methylenetetrahydromethanopterin + Glycine + H2O (R09099, EC 2.1.2.1). Catalysed by glycine hydroxymethyltransferase: GCK72_010709.
2-Phospho-D-glycerate <=> 3-Phospho-D-glycerate (R01518, EC 5.4.2.12). Catalysed by 2,3-bisphosphoglycerate-independent phosphoglycerate mutase: GCK72_002946.
alpha-D-Glucose 6-phosphate <=> beta-D-Fructose 6-phosphate (R02740, EC 5.3.1.9). Catalysed by glucose-6-phosphate isomerase: GCK72_003607.
Homogentisate <=> 4-Maleylacetoacetate. Homogentisate + Oxygen <=> 4-Maleylacetoacetate (R02519, EC 1.13.11.5). Catalysed by homogentisate 1,2-dioxygenase: GCK72_002460.
4-Maleylacetoacetate <=> 4-Fumarylacetoacetate (R03181, EC 5.2.1.2). Catalysed by maleylacetoacetate isomerase: GCK72_000873, GCK72_011266, GCK72_025097.
3-Fumarylpyruvate <=> Fumarate + Pyruvate. 3-Fumarylpyruvate + H2O <=> Fumarate + Pyruvate (R01085, EC 3.7.1.5). Catalysed by acylpyruvate hydrolase: GCK72_009098.
Gentisate aldehyde <=> 2,5-Dihydroxybenzoate. 2,5-Dihydroxybenzoate + Hydrogen peroxide <=> Gentisate aldehyde + Oxygen + H2O (R02657, EC 1.2.3.1). Catalysed by aldehyde oxidase: GCK72_017166, GCK72_017167.
S-(Hydroxymethyl)glutathione <=> S-Formylglutathione. S-(Hydroxymethyl)glutathione + NAD+ <=> S-Formylglutathione + NADH + H+ (R06983, EC 1.1.1.284). Catalysed by S-(hydroxymethyl)glutathione dehydrogenase / alcohol dehydrogenase: GCK72_019120, GCK72_019125.
5-Methyltetrahydrofolate <=> 5,10-Methylenetetrahydrofolate. 5-Methyltetrahydrofolate + NADP+ <=> 5,10-Methylenetetrahydrofolate + NADPH + H+ (R01224, EC 1.5.1.53). Catalysed by methylenetetrahydrofolate reductase (NADPH): GCK72_005714.
D-Gluconic acid <=> 6-Phospho-D-gluconate. ATP + D-Gluconic acid <=> ADP + 6-Phospho-D-gluconate (R01737, EC 2.7.1.12). Catalysed by gluconokinase: GCK72_018433.
Xanthine <=> Urate. Xanthine + NAD+ + H2O <=> Urate + NADH + H+ (R02103, EC 1.17.1.4). Catalysed by xanthine dehydrogenase/oxidase: GCK72_012979.
5-Hydroxyisourate <=> 5-Hydroxy-2-oxo-4-ureido-2,5-dihydro-1H-imidazole-5-carboxylate. 5-Hydroxyisourate + H2O <=> 5-Hydroxy-2-oxo-4-ureido-2,5-dihydro-1H-imidazole-5-carboxylate (R06601, EC 3.5.2.17). Catalysed by 5-hydroxyisourate hydrolase: GCK72_014939.
Ammonia <=> L-Glutamine. ATP + L-Glutamate + Ammonia <=> ADP + Orthophosphate + L-Glutamine (R00253, EC 6.3.1.2). Catalysed by glutamine synthetase: GCK72_005839, GCK72_008730, GCK72_012041, GCK72_012047, GCK72_012231, GCK72_024509.
3'-Phosphoadenylyl sulfate <=> Adenylyl sulfate. 3'-Phosphoadenylyl sulfate + H2O <=> Adenylyl sulfate + Orthophosphate (R00508, EC 3.1.3.7). Catalysed by 3'(2'), 5'-bisphosphate nucleotidase: GCK72_004550; Golgi-resident PAP phosphatase: GCK72_001789.
Sulfite <=> Sulfate. Sulfite + Oxygen + H2O <=> Sulfate + Hydrogen peroxide (R00533, EC 1.8.3.1). Catalysed by sulfite oxidase: GCK72_003047, GCK72_025528.
Hydrogen sulfide <=> S-Sulfanylglutathione. Hydrogen sulfide + Glutathione + Quinone <=> S-Sulfanylglutathione + Hydroquinone (R11929, EC 1.8.5.8). Catalysed by eukaryotic sulfide quinone oxidoreductase: GCK72_013043, GCK72_013044.
S-Sulfanylglutathione <=> Sulfite. S-Sulfanylglutathione + Oxygen + H2O <=> Glutathione + Sulfite (R08678, EC 1.13.11.18). Catalysed by sulfur dioxygenase: GCK72_013454.
Methanethiol <=> Hydrogen sulfide. Methanethiol + Oxygen + H2O <=> Hydrogen sulfide + Formaldehyde + Hydrogen peroxide (R01851, EC 1.8.3.4). Catalysed by methanethiol oxidase: GCK72_013075.
Thiosulfate <=> Sulfite. Thiosulfate + Cyanide ion <=> Sulfite + Thiocyanate (R01931, EC 2.8.1.1). Catalysed by thiosulfate/3-mercaptopyruvate sulfurtransferase: GCK72_018116.
D-Glucose 1-phosphate <=> UDP-glucose. UTP + D-Glucose 1-phosphate <=> Diphosphate + UDP-glucose (R00289, EC 2.7.7.9). Catalysed by UTP--glucose-1-phosphate uridylyltransferase: GCK72_010361.
UDP-glucose <=> UDP-glucuronate. UDP-glucose + H2O + 2 NAD+ <=> UDP-glucuronate + 2 NADH + 2 H+ (R00286, EC 1.1.1.22). Catalysed by UDPglucose 6-dehydrogenase: GCK72_016462.
O-Phospho-L-serine <=> L-Serine. O-Phospho-L-serine + H2O <=> L-Serine + Orthophosphate (R00582, EC 3.1.3.3). Catalysed by phosphoserine phosphatase: GCK72_014547.
Ethanol <=> Acetaldehyde. Ethanol + NAD+ <=> Acetaldehyde + NADH + H+ (R00754, EC 1.1.1.1). Catalysed by S-(hydroxymethyl)glutathione dehydrogenase / alcohol dehydrogenase: GCK72_019120, GCK72_019125; alcohol dehydrogenase, propanol-preferring: GCK72_009194, GCK72_018130, GCK72_018131.
D-Fructose 1-phosphate <=> Glycerone phosphate. D-Fructose 1-phosphate <=> Glycerone phosphate + D-Glyceraldehyde (R02568, EC 4.1.2.13). Catalysed by fructose-bisphosphate aldolase, class I: GCK72_008189, GCK72_010649.
alpha-D-Glucose <=> beta-D-Glucose (R01602, EC 5.1.3.3). Catalysed by aldose 1-epimerase: GCK72_020898.
beta-D-Glucose <=> beta-D-Glucose 6-phosphate. ATP + beta-D-Glucose <=> ADP + beta-D-Glucose 6-phosphate (R01600, EC 2.7.1.1). Catalysed by hexokinase: GCK72_001404.
beta-D-Glucose <=> beta-D-Glucose 6-phosphate. beta-D-Glucose + ADP <=> beta-D-Glucose 6-phosphate + AMP (R09086, EC 2.7.1.147). Catalysed by ADP-dependent glucokinase: GCK72_007822.
alpha-D-Glucose <=> alpha-D-Glucose 6-phosphate. ATP + alpha-D-Glucose <=> ADP + alpha-D-Glucose 6-phosphate (R01786, EC 2.7.1.1). Catalysed by hexokinase: GCK72_001404.
alpha-D-Glucose <=> alpha-D-Glucose 6-phosphate. alpha-D-Glucose + ADP <=> alpha-D-Glucose 6-phosphate + AMP (R09085, EC 2.7.1.147). Catalysed by ADP-dependent glucokinase: GCK72_007822.
D-Glucose 1-phosphate <=> alpha-D-Glucose 6-phosphate (R00959, EC 5.4.2.2). Catalysed by phosphoglucomutase: GCK72_005898; phosphoglucomutase / phosphopentomutase: GCK72_008785.
Pyridoxal <=> 4-Pyridoxate. Pyridoxal + Oxygen + H2O <=> 4-Pyridoxate + Hydrogen peroxide (R01709, EC 1.2.3.1). Catalysed by aldehyde oxidase: GCK72_017166, GCK72_017167.
Pyridoxamine <=> Pyridoxal. Pyridoxamine + H2O + Oxygen <=> Pyridoxal + Ammonia + Hydrogen peroxide (R01710, EC 1.4.3.5). Catalysed by pyridoxamine 5'-phosphate oxidase: GCK72_009946.
Pyridoxine <=> Pyridoxal. Pyridoxine + Oxygen <=> Pyridoxal + Hydrogen peroxide (R01711, EC 1.4.3.5). Catalysed by pyridoxamine 5'-phosphate oxidase: GCK72_009946.
L-Threonine <=> Glycine. L-Threonine <=> Glycine + Acetaldehyde (R00751, EC 4.1.2.48). Catalysed by threonine aldolase: GCK72_014907.
(S)-Lactate <=> Pyruvate. (S)-Lactate + NAD+ <=> Pyruvate + NADH + H+ (R00703, EC 1.1.1.27). Catalysed by L-lactate dehydrogenase: GCK72_005569.
3-Hydroxy-3-(4-methylpent-3-en-1-yl)glutaryl-CoA <=> 7-Methyl-3-oxo-6-octenoyl-CoA. 3-Hydroxy-3-(4-methylpent-3-en-1-yl)glutaryl-CoA <=> 7-Methyl-3-oxo-6-octenoyl-CoA + Acetate (R08090, EC 4.1.3.4). Catalysed by hydroxymethylglutaryl-CoA lyase: GCK72_001194.
3-Hydroxy-5-methylhex-4-enoyl-CoA <=> 5-Methyl-3-oxo-4-hexenoyl-CoA. 3-Hydroxy-5-methylhex-4-enoyl-CoA + NAD+ <=> 5-Methyl-3-oxo-4-hexenoyl-CoA + NADH + H+ (R08094, EC 1.1.1.35). Catalysed by 3-hydroxyacyl-CoA dehydrogenase: GCK72_009424, GCK72_014348, GCK72_014349, GCK72_018999, GCK72_023292.
O-Phospho-L-serine <=> 3-Phosphonooxypyruvate. O-Phospho-L-serine + 2-Oxoglutarate <=> 3-Phosphonooxypyruvate + L-Glutamate (R04173, EC 2.6.1.52). Catalysed by phosphoserine aminotransferase: GCK72_001183, GCK72_001403.
Chloroacetaldehyde <=> Chloroacetic acid. Chloroacetaldehyde + NAD+ + H2O <=> Chloroacetic acid + NADH + H+ (R05286, EC 1.2.1.3). Catalysed by aldehyde dehydrogenase (NAD+): GCK72_008304, GCK72_017922.
trans-3-Chloro-2-propene-1-ol <=> trans-3-Chloroallyl aldehyde. trans-3-Chloro-2-propene-1-ol + NAD+ <=> trans-3-Chloroallyl aldehyde + NADH + H+ (R05233, EC 1.1.1.1). Catalysed by S-(hydroxymethyl)glutathione dehydrogenase / alcohol dehydrogenase: GCK72_019120, GCK72_019125; alcohol dehydrogenase, propanol-preferring: GCK72_009194, GCK72_018130, GCK72_018131.
trans-3-Chloroallyl aldehyde <=> trans-3-Chloroacrylic acid. trans-3-Chloroallyl aldehyde + H2O <=> trans-3-Chloroacrylic acid + 2 H+ (R05237, EC 1.2.1.3). Catalysed by aldehyde dehydrogenase (NAD+): GCK72_008304, GCK72_017922.
cis-3-Chloro-2-propene-1-ol <=> cis-3-Chloroallyl aldehyde. cis-3-Chloro-2-propene-1-ol + NAD+ <=> cis-3-Chloroallyl aldehyde + NADH + H+ (R05234, EC 1.1.1.1). Catalysed by S-(hydroxymethyl)glutathione dehydrogenase / alcohol dehydrogenase: GCK72_019120, GCK72_019125; alcohol dehydrogenase, propanol-preferring: GCK72_009194, GCK72_018130, GCK72_018131.
cis-3-Chloroallyl aldehyde <=> cis-3-Chloroacrylic acid. cis-3-Chloroallyl aldehyde + H2O <=> cis-3-Chloroacrylic acid + 2 H+ (R05238, EC 1.2.1.3). Catalysed by aldehyde dehydrogenase (NAD+): GCK72_008304, GCK72_017922.
1-Hydroxymethylnaphthalene <=> 1-Naphthaldehyde. 1-Hydroxymethylnaphthalene + NAD+ <=> 1-Naphthaldehyde + NADH + H+ (R06917, EC 1.1.1.1). Catalysed by S-(hydroxymethyl)glutathione dehydrogenase / alcohol dehydrogenase: GCK72_019120, GCK72_019125; alcohol dehydrogenase, propanol-preferring: GCK72_009194, GCK72_018130, GCK72_018131.
(2-Naphthyl)methanol <=> 2-Naphthaldehyde. (2-Naphthyl)methanol + NAD+ <=> 2-Naphthaldehyde + NADH + H+ (R06927, EC 1.1.1.1). Catalysed by S-(hydroxymethyl)glutathione dehydrogenase / alcohol dehydrogenase: GCK72_019120, GCK72_019125; alcohol dehydrogenase, propanol-preferring: GCK72_009194, GCK72_018130, GCK72_018131.
Phenylacetonitrile <=> Phenylacetic acid. Phenylacetonitrile + 2 H2O <=> Phenylacetic acid + Ammonia (R07855, EC 3.5.5.1). Catalysed by nitrilase: GCK72_008827.
Benzonitrile <=> Benzoate. Benzonitrile + 2 H2O <=> Benzoate + Ammonia (R05591, EC 3.5.5.1). Catalysed by nitrilase: GCK72_008827.

Other genes on the map
GCK72_025078: hypothetical protein [K01796; EC 5.1.99.4]

Modules complete in this genome
Pentose phosphate pathway (Pentose phosphate cycle) (M00004)
Pentose phosphate pathway, oxidative phase, glucose-6P => ribulose-5P (M00006)
Pentose phosphate pathway, non-oxidative phase, fructose-6P => ribose-5P (M00007)
